Degradation of aromatic compounds - Paludisphaera borealis
KEGG pathway pbor01220
Organism: Paludisphaera borealis (Prokaryotes > Bacteria > Planctomycetota > Paludisphaera)
Derived from the reference map by orthology, which does not show that the pathway is active here.
Class: Pathway map

## Reactions
Catechol => 2-Hydroxymuconate semialdehyde. Catechol + Oxygen <=> 2-Hydroxymuconate semialdehyde (R00816, EC 1.13.11.2). Catalysed by catechol 2,3-dioxygenase: catE (BSF38_05427).
2-Hydroxymuconate <=> gamma-Oxalocrotonate (R03966, EC 5.3.2.6). Catalysed by 4-oxalocrotonate tautomerase: pptA (BSF38_05707).
2-Hydroxy-2,4-pentadienoate => 4-Hydroxy-2-oxopentanoate. 2-Hydroxy-2,4-pentadienoate + H2O <=> 4-Hydroxy-2-oxopentanoate (R02601, EC 4.2.1.80). Catalysed by 2-keto-4-pentenoate hydratase: mhpD (BSF38_00915).
4-Methylcatechol => 2-Hydroxy-5-methyl-cis,cis-muconic semialdehyde. 4-Methylcatechol + Oxygen <=> 2-Hydroxy-5-methyl-cis,cis-muconic semialdehyde (R05295, EC 1.13.11.2). Catalysed by catechol 2,3-dioxygenase: catE.
2-Hydroxy-5-methyl-cis,cis-muconate <=> 2-Oxo-5-methyl-cis-muconate (R05389, EC 5.3.2.6). Catalysed by 4-oxalocrotonate tautomerase: pptA.
trans-Cinnamate => cis-3-(3-Carboxyethenyl)-3,5-cyclohexadiene-1,2-diol. trans-Cinnamate + Oxygen + NADH + H+ <=> cis-3-(3-Carboxyethenyl)-3,5-cyclohexadiene-1,2-diol + NAD+ (R06783, EC 1.14.12.19). Catalysed by 3-phenylpropionate/trans-cinnamate dioxygenase ferredoxin component: carAc (BSF38_04069).
3,4-Dihydroxybenzoate => 3-Carboxy-cis,cis-muconate. 3,4-Dihydroxybenzoate + Oxygen <=> 3-Carboxy-cis,cis-muconate (R01631, EC 1.13.11.3). Catalysed by protocatechuate 3,4-dioxygenase, beta subunit: pcaH_1 (BSF38_00066), pcaH_2 (BSF38_03083), pcaH_3 (BSF38_05162).
2,3-Dihydroxytoluene => 2-Hydroxy-6-keto-2,4-heptadienoate. 2,3-Dihydroxytoluene + Oxygen <=> 2-Hydroxy-6-keto-2,4-heptadienoate (R04089, EC 1.13.11.2). Catalysed by catechol 2,3-dioxygenase: catE.
Phenol => 4-Hydroxybenzoate. 4-Hydroxybenzoate <=> Phenol + CO2 (R01238, EC 4.1.1.61). Catalysed by flavin prenyltransferase: ubiX (BSF38_04222).
epsilon-Caprolactone => 6-Hydroxyhexanoic acid. epsilon-Caprolactone + H2O <=> 6-Hydroxyhexanoic acid (R03751, EC 3.1.1.17, 3.1.1.83). Catalysed by gluconolactonase: gnl_1 (BSF38_01626), gnl_2 (BSF38_03622), gnl_3 (BSF38_04912); epsilon-lactone hydrolase: mlhB (BSF38_01313).
3-Vinylcatechol => 2-Hydroxy-6-oxoocta-2,4,7-trienoate. 3-Vinylcatechol + Oxygen <=> 2-Hydroxy-6-oxoocta-2,4,7-trienoate (R05404, EC 1.13.11.2). Catalysed by catechol 2,3-dioxygenase: catE.
(4R,7R)-4-Isopropenyl-7-methyl-2-oxo-oxepanone => (3R)-6-Hydroxy-3-isopropenyl-heptanoate. (4R,7R)-4-Isopropenyl-7-methyl-2-oxo-oxepanone + H2O <=> (3R)-6-Hydroxy-3-isopropenyl-heptanoate (R06390, EC 3.1.1.83). Catalysed by epsilon-lactone hydrolase: mlhB.
Phenylpropanoate => cis-3-(Carboxy-ethyl)-3,5-cyclo-hexadiene-1,2-diol. Phenylpropanoate + Oxygen + NADH + H+ <=> cis-3-(Carboxy-ethyl)-3,5-cyclo-hexadiene-1,2-diol + NAD+ (R06782, EC 1.14.12.19). Catalysed by 3-phenylpropionate/trans-cinnamate dioxygenase ferredoxin component: carAc.
1-Hydroxymethylnaphthalene => 1-Naphthaldehyde. 1-Hydroxymethylnaphthalene + NAD+ <=> 1-Naphthaldehyde + NADH + H+ (R06917, EC 1.1.1.1). Catalysed by alcohol dehydrogenase, propanol-preferring: adhA (BSF38_02030).
(2-Naphthyl)methanol => 2-Naphthaldehyde. (2-Naphthyl)methanol + NAD+ <=> 2-Naphthaldehyde + NADH + H+ (R06927, EC 1.1.1.1). Catalysed by alcohol dehydrogenase, propanol-preferring: adhA.
